A KEGG organism pathway
Organism: Arthrobacter sp. ATCC 21022 (Prokaryotes > Bacteria > Actinomycetota > Paenarthrobacter)
Derived from the reference map by orthology, which does not show that the pathway is active here.
Only part of this genome's gene assignments is listed here. (part 3 of 3)

Further reactions:
* D-Fructose 6-phosphate <=> D-Fructose 1,6-bisphosphate. ATP + D-Fructose 6-phosphate <=> ADP + D-Fructose 1,6-bisphosphate (R00756, EC 2.7.1.11). Catalysed by ATP-dependent phosphofructokinase / diphosphate-dependent phosphofructokinase: AUT26_09415, AUT26_14635.
* D-Fructose 1,6-bisphosphate <=> Glycerone phosphate + D-Glyceraldehyde 3-phosphate (R01068, EC 4.1.2.13). Catalysed by fructose-bisphosphate aldolase, class II: AUT26_02550, AUT26_06400.
* D-Glyceraldehyde 3-phosphate <=> Glycerone phosphate (R01015, EC 5.3.1.1). Catalysed by triosephosphate isomerase (TIM): AUT26_10340.
* D-Glyceraldehyde 3-phosphate <=> 3-Phospho-D-glyceroyl phosphate. D-Glyceraldehyde 3-phosphate + Orthophosphate + NAD+ <=> 3-Phospho-D-glyceroyl phosphate + NADH + H+ (R01061, EC 1.2.1.12). Catalysed by glyceraldehyde 3-phosphate dehydrogenase (phosphorylating): AUT26_10330, AUT26_11910.
* D-Glyceraldehyde 3-phosphate + D-Fructose 6-phosphate <=> D-Erythrose 4-phosphate + D-Xylulose 5-phosphate. D-Fructose 6-phosphate + D-Glyceraldehyde 3-phosphate <=> D-Erythrose 4-phosphate + D-Xylulose 5-phosphate (R01067, EC 2.2.1.1). Catalysed by transketolase: AUT26_10375, AUT26_17030, AUT26_17035, AUT26_20000, AUT26_20005.
* D-Glyceraldehyde 3-phosphate + Sedoheptulose 7-phosphate <=> D-Xylulose 5-phosphate + D-Ribose 5-phosphate. Sedoheptulose 7-phosphate + D-Glyceraldehyde 3-phosphate <=> D-Ribose 5-phosphate + D-Xylulose 5-phosphate (R01641, EC 2.2.1.1). Catalysed by transketolase: AUT26_10375, AUT26_17030, AUT26_17035, AUT26_20000, AUT26_20005.
* D-Ribose 5-phosphate <=> 5-Phospho-alpha-D-ribose 1-diphosphate. ATP + D-Ribose 5-phosphate <=> AMP + 5-Phospho-alpha-D-ribose 1-diphosphate (R01049, EC 2.7.6.1). Catalysed by ribose-phosphate pyrophosphokinase: AUT26_05905.
* D-Ribose 5-phosphate <=> D-Ribulose 5-phosphate (R01056, EC 5.3.1.6). Catalysed by ribose 5-phosphate isomerase B: AUT26_04890, AUT26_11805, AUT26_20030.
* D-Glyceraldehyde 3-phosphate + Sedoheptulose 7-phosphate <=> D-Erythrose 4-phosphate + D-Fructose 6-phosphate. Sedoheptulose 7-phosphate + D-Glyceraldehyde 3-phosphate <=> D-Erythrose 4-phosphate + D-Fructose 6-phosphate (R08575, EC 2.2.1.2). Catalysed by transaldolase: AUT26_09270, AUT26_10370.
* D-Fructose 6-phosphate <=> D-Fructose 1,6-bisphosphate. D-Fructose 1,6-bisphosphate + H2O <=> D-Fructose 6-phosphate + Orthophosphate (R00762, EC 3.1.3.11). Catalysed by fructose-1,6-bisphosphatase II: AUT26_05730.
* D-Fructose 6-phosphate <=> D-Fructose 1,6-bisphosphate. Diphosphate + D-Fructose 6-phosphate <=> Orthophosphate + D-Fructose 1,6-bisphosphate (R00764, EC 2.7.1.90). Catalysed by ATP-dependent phosphofructokinase / diphosphate-dependent phosphofructokinase: AUT26_09415, AUT26_14635.
* L-2-Aminoadipate <=> 2-Oxoadipate. L-2-Aminoadipate + 2-Oxoglutarate <=> 2-Oxoadipate + L-Glutamate (R01939, EC 2.6.1.39). Catalysed by 2-aminoadipate transaminase: AUT26_18425.
* 2-Oxoadipate <=> Glutaryl-CoA. 2-Oxoadipate + CoA + NAD+ <=> Glutaryl-CoA + CO2 + NADH + H+ (R01933, EC 1.2.1.-). Catalysed by dihydrolipoyl dehydrogenase: AUT26_07695.
* Glutaryl-CoA <=> Crotonoyl-CoA. Glutaryl-CoA + Electron-transferring flavoprotein <=> Crotonoyl-CoA + Reduced electron-transferring flavoprotein + CO2 (R02488, EC 1.3.8.6). Catalysed by glutaryl-CoA dehydrogenase: AUT26_01805, AUT26_02180, AUT26_03290, AUT26_06560, AUT26_09000.
* Deacetylcephalosporin C <=> Cephalosporin C. Cephalosporin C + H2O <=> Deacetylcephalosporin C + Acetate (R03062, EC 3.1.1.41). Catalysed by cephalosporin-C deacetylase: AUT26_15780.
* Indole <=> L-Tryptophan. L-Serine + Indole <=> L-Tryptophan + H2O (R00674, EC 4.2.1.20). Catalysed by tryptophan synthase alpha chain: AUT26_08110; tryptophan synthase beta chain: AUT26_08105.
* Agmatine <=> N-Carbamoylputrescine. Agmatine + H2O <=> N-Carbamoylputrescine + Ammonia (R01416, EC 3.5.3.12). Catalysed by agmatine deiminase: AUT26_04045.
* Propanoyl-CoA <=> (S)-Methylmalonyl-CoA. ATP + Propanoyl-CoA + HCO3- <=> ADP + Orthophosphate + (S)-Methylmalonyl-CoA (R01859, EC 6.4.1.3). Catalysed by acetyl-CoA/propionyl-CoA/long-chain acyl-CoA carboxylase, biotin carboxylase, biotin carboxyl carrier protein: AUT26_00255, AUT26_01520, AUT26_06150; propionyl-CoA/long-chain acyl-CoA carboxylase carboxyl transferase subunit: AUT26_06195.
* Prephenate <=> 3-(4-Hydroxyphenyl)pyruvate. Prephenate + NAD+ <=> 3-(4-Hydroxyphenyl)pyruvate + CO2 + NADH + H+ (R01728, EC 1.3.1.12). Catalysed by prephenate dehydrogenase: AUT26_07340.
* Isocitrate <=> Oxalosuccinate. Isocitrate + NADP+ <=> Oxalosuccinate + NADPH + H+ (R01899, EC 1.1.1.42). Catalysed by isocitrate dehydrogenase: AUT26_05290.
* Oxalosuccinate <=> 2-Oxoglutarate. Oxalosuccinate <=> 2-Oxoglutarate + CO2 (R00268, EC 1.1.1.42). Catalysed by isocitrate dehydrogenase: AUT26_05290.
* (S)-Malate <=> Oxaloacetate. (S)-Malate + Quinone <=> Oxaloacetate + Hydroquinone (R00361, EC 1.1.5.4). Catalysed by malate dehydrogenase (quinone): AUT26_12455.
* (S)-Malate <=> Fumarate. (S)-Malate <=> Fumarate + H2O (R01082, EC 4.2.1.2). Catalysed by fumarate hydratase, class II: aspA (AUT26_05715).
* D-Glucose 1-phosphate <=> alpha-D-Glucose 6-phosphate (R00959, EC 5.4.2.2). Catalysed by phosphoglucomutase: AUT26_00365.
* alpha-D-Glucose 6-phosphate <=> beta-D-Glucose 6-phosphate (R02739, EC 5.3.1.9). Catalysed by glucose-6-phosphate isomerase: AUT26_10365; glucose-6-phosphate isomerase, archaeal: AUT26_17120.
* beta-D-Glucose 6-phosphate <=> D-Glucono-1,5-lactone 6-phosphate. beta-D-Glucose 6-phosphate + NADP+ <=> D-Glucono-1,5-lactone 6-phosphate + NADPH + H+ (R02736, EC 1.1.1.363, 1.1.1.49). Catalysed by glucose-6-phosphate 1-dehydrogenase: AUT26_10360, AUT26_12145.
* D-Glucono-1,5-lactone 6-phosphate <=> 6-Phospho-D-gluconate. D-Glucono-1,5-lactone 6-phosphate + H2O <=> 6-Phospho-D-gluconate (R02035, EC 3.1.1.31). Catalysed by 6-phosphogluconolactonase: AUT26_10350.
* 6-Phospho-D-gluconate <=> D-Ribulose 5-phosphate. 6-Phospho-D-gluconate + NADP+ <=> D-Ribulose 5-phosphate + CO2 + NADPH + H+ (R01528, EC 1.1.1.44). Catalysed by 6-phosphogluconate dehydrogenase: AUT26_00015, AUT26_11950.
* 6-Phospho-D-gluconate <=> D-Ribulose 5-phosphate. 6-Phospho-D-gluconate + NAD+ <=> D-Ribulose 5-phosphate + CO2 + NADH + H+ (R10221, EC 1.1.1.343). Catalysed by 6-phosphogluconate dehydrogenase: AUT26_00015, AUT26_11950.
* beta-D-Glucose 6-phosphate <=> D-Glucono-1,5-lactone 6-phosphate. beta-D-Glucose 6-phosphate + NAD+ <=> D-Glucono-1,5-lactone 6-phosphate + NADH + H+ (R10907, EC 1.1.1.363). Catalysed by glucose-6-phosphate 1-dehydrogenase: AUT26_10360, AUT26_12145.
* alpha-D-Glucose 6-phosphate <=> beta-D-Fructose 6-phosphate (R02740, EC 5.3.1.9). Catalysed by glucose-6-phosphate isomerase: AUT26_10365; glucose-6-phosphate isomerase, archaeal: AUT26_17120.
* alpha-D-Glucose 6-phosphate <=> D-Fructose 6-phosphate (R13199, EC 5.3.1.9). Catalysed by glucose-6-phosphate isomerase: AUT26_10365; glucose-6-phosphate isomerase, archaeal: AUT26_17120.
* D-Glucose 1-phosphate <=> D-Glucose 6-phosphate (R08639, EC 5.4.2.2). Catalysed by phosphoglucomutase: AUT26_00365.
* D-Glucose 6-phosphate <=> D-Glucose. ATP + D-Glucose <=> ADP + D-Glucose 6-phosphate (R00299, EC 2.7.1.2). Catalysed by glucokinase: AUT26_03555, AUT26_06390, AUT26_07415.
* D-Glucono-1,5-lactone <=> D-Gluconic acid. D-Glucono-1,5-lactone + H2O <=> D-Gluconic acid (R01519, EC 3.1.1.17). Catalysed by gluconolactonase: AUT26_02580.
* D-Gluconic acid <=> 6-Phospho-D-gluconate. ATP + D-Gluconic acid <=> ADP + 6-Phospho-D-gluconate (R01737, EC 2.7.1.12). Catalysed by gluconokinase: AUT26_13405.
* D-Glucose 6-phosphate <=> D-Fructose 6-phosphate (R00771, EC 5.3.1.9). Catalysed by glucose-6-phosphate isomerase: AUT26_10365; glucose-6-phosphate isomerase, archaeal: AUT26_17120.
* D-Glucose 6-phosphate <=> 1D-myo-Inositol 3-phosphate (R07324, EC 5.5.1.4). Catalysed by myo-inositol-1-phosphate synthase: AUT26_14205.
* 1D-myo-Inositol 3-phosphate <=> myo-Inositol. 1D-myo-Inositol 3-phosphate + H2O <=> myo-Inositol + Orthophosphate (R01187, EC 3.1.3.25). Catalysed by myo-inositol-1(or 4)-monophosphatase: AUT26_04575, AUT26_06285.
* myo-Inositol <=> 2,4,6/3,5-Pentahydroxycyclohexanone. myo-Inositol + NAD+ <=> 2,4,6/3,5-Pentahydroxycyclohexanone + NADH + H+ (R01183, EC 1.1.1.18). Catalysed by myo-inositol 2-dehydrogenase / D-chiro-inositol 1-dehydrogenase: AUT26_01570, AUT26_01580, AUT26_04630, AUT26_04665, AUT26_09245, AUT26_09680.
* Starch <=> D-Glucose 1-phosphate. Starch + Orthophosphate <=> Amylose + D-Glucose 1-phosphate (R02111, EC 2.4.1.1). Catalysed by glycogen phosphorylase: AUT26_03855.
* Starch <=> Maltose + Dextrin. Starch <=> Dextrin + Maltose (R02112, EC 3.2.1.1). Catalysed by maltose alpha-D-glucosyltransferase / alpha-amylase: AUT26_03865.
* Maltodextrin <=> Maltose. Maltodextrin + H2O <=> Maltose (R11262, EC 3.2.1.1). Catalysed by maltose alpha-D-glucosyltransferase / alpha-amylase: AUT26_03865.
* alpha,alpha-Trehalose <=> D-Glucose. alpha,alpha-Trehalose + Orthophosphate <=> D-Glucose + beta-D-Glucose 1-phosphate (R02727, EC 2.4.1.64). Catalysed by alpha,alpha-trehalose phosphorylase: AUT26_01315.
* L-Homoserine <=> O-Succinyl-L-homoserine. Succinyl-CoA + L-Homoserine <=> CoA + O-Succinyl-L-homoserine (R01777, EC 2.3.1.46). Catalysed by homoserine O-acetyltransferase/O-succinyltransferase: AUT26_06425.
* O-Succinyl-L-homoserine <=> Succinate + L-Cystathionine. O-Succinyl-L-homoserine + L-Cysteine <=> L-Cystathionine + Succinate (R03260, EC 2.5.1.48). Catalysed by cystathionine gamma-synthase: AUT26_03765, AUT26_14905.
* Succinate <=> Succinyl-CoA. ATP + Succinate + CoA <=> ADP + Orthophosphate + Succinyl-CoA (R00405, EC 6.2.1.5). Catalysed by succinyl-CoA synthetase alpha subunit: AUT26_04595; succinyl-CoA synthetase beta subunit: AUT26_04590.
* Succinate <=> Fumarate. Quinone + Succinate <=> Hydroquinone + Fumarate (R02164, EC 1.3.5.1). Catalysed by succinate dehydrogenase flavoprotein subunit: AUT26_05460; succinate dehydrogenase iron-sulfur subunit: AUT26_05455; succinate dehydrogenase cytochrome b subunit: AUT26_05470; succinate dehydrogenase membrane anchor subunit: AUT26_05465.
* L-Threonine <=> Glycine. L-Threonine <=> Glycine + Acetaldehyde (R00751, EC 4.1.2.48). Catalysed by threonine aldolase: AUT26_07905, AUT26_09735.
* L-Threonine <=> 2-Oxobutanoate. L-Threonine <=> 2-Oxobutanoate + Ammonia (R00996, EC 4.3.1.19). Catalysed by threonine dehydratase: AUT26_05650, AUT26_17785.
* beta-Citronellol <=> (R)-(+)-Citronellal. beta-Citronellol + NAD+ <=> (R)-(+)-Citronellal + NADH + H+ (R10125, EC 1.1.1.-). Catalysed by citronellol/citronellal dehydrogenase: AUT26_06200.
* Penicillin <=> 6-Aminopenicillanate. Penicillin + H2O <=> Carboxylate + 6-Aminopenicillanate (R02170, EC 3.5.1.11). Catalysed by penicillin G amidase: AUT26_17480.
* Fe-coproporphyrin III <=> Coproporphyrin III. Fe-coproporphyrin III + 2 H+ <=> Coproporphyrin III + Fe2+ (R11329, EC 4.99.1.9). Catalysed by protoporphyrin/coproporphyrin ferrochelatase: AUT26_13570.
* Aminofructose 6-phosphate <=> Iminoerythrose 4-phosphate. Aminofructose 6-phosphate + D-Ribose 5-phosphate <=> Iminoerythrose 4-phosphate + Sedoheptulose 7-phosphate (R06590, EC 2.2.1.1). Catalysed by transketolase: AUT26_10375, AUT26_17030, AUT26_17035, AUT26_20000, AUT26_20005.
* AMP <=> ADP. ATP + AMP <=> 2 ADP (R00127, EC 2.7.4.3). Catalysed by adenylate kinase: AUT26_14400, AUT26_16390.
* IMP <=> 1-(5'-Phosphoribosyl)-5-formamido-4-imidazolecarboxamide. IMP + H2O <=> 1-(5'-Phosphoribosyl)-5-formamido-4-imidazolecarboxamide (R01127, EC 3.5.4.10). Catalysed by phosphoribosylaminoimidazolecarboxamide formyltransferase / IMP cyclohydrolase: purH (AUT26_05280).
* IMP <=> Xanthosine 5'-phosphate. IMP + NAD+ + H2O <=> Xanthosine 5'-phosphate + NADH + H+ (R01130, EC 1.1.1.205). Catalysed by IMP dehydrogenase: AUT26_14090, AUT26_14100.
* Xanthosine 5'-phosphate <=> Xanthine. Xanthosine 5'-phosphate + Diphosphate <=> Xanthine + 5-Phospho-alpha-D-ribose 1-diphosphate (R02142, EC 2.4.2.8). Catalysed by hypoxanthine phosphoribosyltransferase: AUT26_00555.
* Xanthosine 5'-phosphate <=> Xanthosine. Xanthosine 5'-phosphate + H2O <=> Xanthosine + Orthophosphate (R02719, EC 3.1.3.5). Catalysed by 5'-nucleotidase: AUT26_02530.
* Xanthosine <=> Xanthine. Xanthosine + Orthophosphate <=> Xanthine + alpha-D-Ribose 1-phosphate (R02297, EC 2.4.2.1). Catalysed by purine-nucleoside phosphorylase: AUT26_06120.
* Sulfate <=> Adenylyl sulfate. ATP + Sulfate <=> Diphosphate + Adenylyl sulfate (R00529, EC 2.7.7.4). Catalysed by sulfate adenylyltransferase subunit 1: AUT26_15145; sulfate adenylyltransferase subunit 2: AUT26_15150.
* N-Acetylornithine <=> L-Ornithine. N-Acetylornithine + H2O <=> Acetate + L-Ornithine (R00669, EC 3.5.1.16). Catalysed by acetylornithine deacetylase: AUT26_02080.
* Ethanol <=> Acetaldehyde. Ethanol + NADP+ <=> Acetaldehyde + NADPH + H+ (R00746, EC 1.1.1.2). Catalysed by alcohol dehydrogenase (NADP+): AUT26_10110, AUT26_12925.
* Ethanol <=> Acetaldehyde. Ethanol + NAD+ <=> Acetaldehyde + NADH + H+ (R00754, EC 1.1.1.1). Catalysed by alcohol dehydrogenase, propanol-preferring: AUT26_09435, AUT26_17290.
* 5-Phosphoribosylamine <=> 5-Phospho-alpha-D-ribose 1-diphosphate. 5-Phosphoribosylamine + Diphosphate + L-Glutamate <=> L-Glutamine + 5-Phospho-alpha-D-ribose 1-diphosphate + H2O (R01072, EC 2.4.2.14). Catalysed by amidophosphoribosyltransferase: AUT26_16770.
* L-Leucine <=> 4-Methyl-2-oxopentanoate. L-Leucine + 2-Oxoglutarate <=> 4-Methyl-2-oxopentanoate + L-Glutamate (R01090, EC 2.6.1.42). Catalysed by branched-chain amino acid aminotransferase: AUT26_12345.
* Butanoyl-CoA <=> Crotonoyl-CoA. Butanoyl-CoA + FAD <=> FADH2 + Crotonoyl-CoA (R01175, EC 1.3.3.6). Catalysed by acyl-CoA oxidase: AUT26_10570.
* alpha-D-Glucose <=> beta-D-Glucose (R01602, EC 5.1.3.3). Catalysed by aldose 1-epimerase: AUT26_05640, AUT26_17675.
* beta-D-Glucose <=> beta-D-Glucose 6-phosphate. ATP + beta-D-Glucose <=> ADP + beta-D-Glucose 6-phosphate (R01600, EC 2.7.1.2). Catalysed by glucokinase: AUT26_03555, AUT26_06390, AUT26_07415.
* beta-D-Glucose <=> beta-D-Glucose 6-phosphate. Polyphosphate + beta-D-Glucose <=> Polyphosphate + beta-D-Glucose 6-phosphate (R02187, EC 2.7.1.63). Catalysed by polyphosphate glucokinase: AUT26_07605.
* Apo-[acyl-carrier protein] <=> Acyl-carrier protein. CoA + Apo-[acyl-carrier protein] <=> Adenosine 3',5'-bisphosphate + Acyl-carrier protein (R01625, EC 2.7.8.7). Catalysed by holo-[acyl-carrier protein] synthase: AUT26_14235.
* alpha-D-Glucose <=> alpha-D-Glucose 6-phosphate. ATP + alpha-D-Glucose <=> ADP + alpha-D-Glucose 6-phosphate (R01786, EC 2.7.1.2). Catalysed by glucokinase: AUT26_03555, AUT26_06390, AUT26_07415.
* alpha-D-Glucose <=> alpha-D-Glucose 6-phosphate. Polyphosphate + alpha-D-Glucose <=> Polyphosphate + alpha-D-Glucose 6-phosphate (R02189, EC 2.7.1.63). Catalysed by polyphosphate glucokinase: AUT26_07605.
* N-Acetylornithine <=> N-Acetyl-L-glutamate 5-semialdehyde. N-Acetylornithine + 2-Oxoglutarate <=> N-Acetyl-L-glutamate 5-semialdehyde + L-Glutamate (R02283, EC 2.6.1.11). Catalysed by acetylornithine/N-succinyldiaminopimelate aminotransferase: argD (AUT26_07165).
* Prunasin <=> Mandelonitrile. Prunasin + H2O <=> Mandelonitrile + D-Glucose (R02558, EC 3.2.1.21). Catalysed by beta-glucosidase: AUT26_02875; beta-glucosidase: AUT26_14510.
* (R,R)-Butane-2,3-diol <=> (R)-Acetoin. (R,R)-Butane-2,3-diol + NAD+ <=> (R)-Acetoin + NADH + H+ (R02946, EC 1.1.1.4). Catalysed by meso-butanediol dehydrogenase / (S,S)-butanediol dehydrogenase / diacetyl reductase: AUT26_17135.
* Prunasin <=> Amygdalin. Prunasin + D-Glucose <=> Amygdalin + H2O (R02985, EC 3.2.1.21). Catalysed by beta-glucosidase: AUT26_02875; beta-glucosidase: AUT26_14510.
* (S)-3-Hydroxybutanoyl-CoA <=> Crotonoyl-CoA. (S)-3-Hydroxybutanoyl-CoA <=> Crotonoyl-CoA + H2O (R03026, EC 4.2.1.150, 4.2.1.17). Catalysed by enoyl-CoA hydratase: AUT26_02150; short-chain-enoyl-CoA hydratase: AUT26_15590.
* (S)-2-Methylbutanoyl-CoA <=> 2-Methylbut-2-enoyl-CoA. (S)-2-Methylbutanoyl-CoA + Acceptor <=> 2-Methylbut-2-enoyl-CoA + Reduced acceptor (R03172, EC 1.3.8.5). Catalysed by short-chain 2-methylacyl-CoA dehydrogenase: AUT26_06685.
* Links (S)-2-Methylbutanoyl-CoA and CoA. (S)-2-Methylbutanoyl-CoA + Enzyme N6-(dihydrolipoyl)lysine <=> CoA + [Dihydrolipoyllysine-residue (2-methylpropanoyl)transferase] S-(2-methylbutanoyl)dihydrolipoyllysine (R03174, EC 2.3.1.168). Catalysed by 2-oxoisovalerate dehydrogenase E2 component (dihydrolipoyl transacylase): AUT26_06660, AUT26_15330, AUT26_18470.
* (S,S)-Butane-2,3-diol <=> (S)-Acetoin. (S,S)-Butane-2,3-diol + NAD+ <=> (S)-Acetoin + NADH + H+ (R03707, EC 1.1.1.76). Catalysed by meso-butanediol dehydrogenase / (S,S)-butanediol dehydrogenase / diacetyl reductase: AUT26_17135.
* 5-Phosphoribosylamine <=> 5'-Phosphoribosylglycinamide. ATP + 5-Phosphoribosylamine + Glycine <=> ADP + Orthophosphate + 5'-Phosphoribosylglycinamide (R04144, EC 6.3.4.13). Catalysed by phosphoribosylamine---glycine ligase: AUT26_16190.
* 5'-Phosphoribosylglycinamide <=> 5'-Phosphoribosyl-N-formylglycinamide. 10-Formyltetrahydrofolate + 5'-Phosphoribosylglycinamide <=> Tetrahydrofolate + 5'-Phosphoribosyl-N-formylglycinamide (R04325, EC 2.1.2.2). Catalysed by phosphoribosylglycinamide formyltransferase 1: AUT26_05255.
* 5'-Phosphoribosyl-N-formylglycinamide <=> 2-(Formamido)-N1-(5'-phosphoribosyl)acetamidine. ATP + 5'-Phosphoribosyl-N-formylglycinamide + L-Glutamine + H2O <=> ADP + Orthophosphate + 2-(Formamido)-N1-(5'-phosphoribosyl)acetamidine + L-Glutamate (R04463, EC 6.3.5.3). Catalysed by phosphoribosylformylglycinamidine synthase subunit PurS: AUT26_02795; phosphoribosylformylglycinamidine synthase subunit PurQ / glutaminase: AUT26_02790; phosphoribosylformylglycinamidine synthase subunit PurL: AUT26_02785.
* 2-(Formamido)-N1-(5'-phosphoribosyl)acetamidine <=> Aminoimidazole ribotide. ATP + 2-(Formamido)-N1-(5'-phosphoribosyl)acetamidine <=> ADP + Orthophosphate + Aminoimidazole ribotide (R04208, EC 6.3.3.1). Catalysed by phosphoribosylformylglycinamidine cyclo-ligase: AUT26_16775.
* Aminoimidazole ribotide <=> 5-Carboxyamino-1-(5-phospho-D-ribosyl)imidazole. ATP + Aminoimidazole ribotide + HCO3- <=> ADP + Orthophosphate + 5-Carboxyamino-1-(5-phospho-D-ribosyl)imidazole (R07404, EC 6.3.4.18). Catalysed by 5-(carboxyamino)imidazole ribonucleotide synthase: AUT26_05755.
* 5-Carboxyamino-1-(5-phospho-D-ribosyl)imidazole <=> 1-(5-Phospho-D-ribosyl)-5-amino-4-imidazolecarboxylate (R07405, EC 5.4.99.18). Catalysed by 5-(carboxyamino)imidazole ribonucleotide mutase: AUT26_05750.
* 1-(5-Phospho-D-ribosyl)-5-amino-4-imidazolecarboxylate <=> 1-(5'-Phosphoribosyl)-5-amino-4-(N-succinocarboxamide)-imidazole. ATP + 1-(5-Phospho-D-ribosyl)-5-amino-4-imidazolecarboxylate + L-Aspartate <=> ADP + Orthophosphate + 1-(5'-Phosphoribosyl)-5-amino-4-(N-succinocarboxamide)-imidazole (R04591, EC 6.3.2.6). Catalysed by phosphoribosylaminoimidazole-succinocarboxamide synthase: AUT26_16185.
* 1-(5'-Phosphoribosyl)-5-amino-4-(N-succinocarboxamide)-imidazole <=> 1-(5'-Phosphoribosyl)-5-amino-4-imidazolecarboxamide. 1-(5'-Phosphoribosyl)-5-amino-4-(N-succinocarboxamide)-imidazole <=> Fumarate + 1-(5'-Phosphoribosyl)-5-amino-4-imidazolecarboxamide (R04559, EC 4.3.2.2). Catalysed by adenylosuccinate lyase: AUT26_18505.
* 1-(5'-Phosphoribosyl)-5-amino-4-imidazolecarboxamide <=> 1-(5'-Phosphoribosyl)-5-formamido-4-imidazolecarboxamide. 10-Formyltetrahydrofolate + 1-(5'-Phosphoribosyl)-5-amino-4-imidazolecarboxamide <=> Tetrahydrofolate + 1-(5'-Phosphoribosyl)-5-formamido-4-imidazolecarboxamide (R04560, EC 2.1.2.3). Catalysed by phosphoribosylaminoimidazolecarboxamide formyltransferase / IMP cyclohydrolase: purH.
* (2S,3S)-3-Hydroxy-2-methylbutanoyl-CoA <=> 2-Methylbut-2-enoyl-CoA. (2S,3S)-3-Hydroxy-2-methylbutanoyl-CoA <=> 2-Methylbut-2-enoyl-CoA + H2O (R04204, EC 4.2.1.17). Catalysed by enoyl-CoA hydratase: AUT26_02150.
* 2-Octaprenyl-6-methoxy-1,4-benzoquinone <=> 2-Octaprenyl-3-methyl-6-methoxy-1,4-benzoquinone. 2-Octaprenyl-6-methoxy-1,4-benzoquinone + S-Adenosyl-L-methionine <=> 2-Octaprenyl-3-methyl-6-methoxy-1,4-benzoquinone + S-Adenosyl-L-homocysteine (R04990). Catalysed by demethylmenaquinone methyltransferase / 2-methoxy-6-polyprenyl-1,4-benzoquinol methylase: AUT26_15200.
* meso-2,3-Butanediol <=> (R)-Acetoin. meso-2,3-Butanediol + NAD+ <=> (R)-Acetoin + NADH + H+ (R10505, EC 1.1.1.-). Catalysed by meso-butanediol dehydrogenase / (S,S)-butanediol dehydrogenase / diacetyl reductase: AUT26_17135.
* Very-long-chain acyl-CoA <=> Very-long-chain alpha-carboxyacyl-CoA. ATP + Very-long-chain acyl-CoA + HCO3- <=> ADP + Orthophosphate + Very-long-chain alpha-carboxyacyl-CoA (R13256, EC 6.4.1.-). Catalysed by acetyl-CoA/propionyl-CoA/long-chain acyl-CoA carboxylase, biotin carboxylase, biotin carboxyl carrier protein: AUT26_00255, AUT26_01520, AUT26_06150; propionyl-CoA/long-chain acyl-CoA carboxylase carboxyl transferase subunit: AUT26_06195.
* UDP-glucose <=> D-Glucose 1-phosphate. UTP + D-Glucose 1-phosphate <=> Diphosphate + UDP-glucose (R00289, EC 2.7.7.9). Catalysed by UTP--glucose-1-phosphate uridylyltransferase: AUT26_14025.
* UDP-glucose <=> Amylose. UDP-glucose + Amylose <=> UDP + Amylose (R00292, EC 2.4.1.11). Catalysed by glycogen synthase: AUT26_05990, AUT26_10070.
* D-Fructose <=> D-Fructose 6-phosphate. ATP + D-Fructose <=> ADP + D-Fructose 6-phosphate (R00760, EC 2.7.1.4). Catalysed by fructokinase: AUT26_00280, AUT26_01780, AUT26_18670.
* Sucrose <=> D-Fructose. Sucrose + H2O <=> D-Fructose + D-Glucose (R00801, EC 3.2.1.20, 3.2.1.26). Catalysed by alpha-glucosidase: AUT26_14790; beta-fructofuranosidase: AUT26_02690, AUT26_15255.
* UDP-glucose <=> alpha,alpha'-Trehalose 6-phosphate. UDP-glucose + alpha-D-Glucose 6-phosphate <=> UDP + alpha,alpha'-Trehalose 6-phosphate (R02737, EC 2.4.1.15). Catalysed by trehalose 6-phosphate synthase: AUT26_03940.
* alpha,alpha'-Trehalose 6-phosphate <=> alpha,alpha-Trehalose. alpha,alpha'-Trehalose 6-phosphate + H2O <=> alpha,alpha-Trehalose + Orthophosphate (R02778, EC 3.1.3.12). Catalysed by trehalose 6-phosphate phosphatase: AUT26_03935.
* (S)-3-Methyl-2-oxopentanoic acid + Enzyme N6-(lipoyl)lysine <=> [Dihydrolipoyllysine-residue (2-methylpropanoyl)transferase] S-(2-methylbutanoyl)dihydrolipoyllysine + CO2 (R04225, EC 1.2.4.4). Catalysed by 2-oxoisovalerate dehydrogenase E1 component subunit alpha: AUT26_06650, AUT26_12535, AUT26_15340, AUT26_18480; 2-oxoisovalerate dehydrogenase E1 component subunit beta: AUT26_06655, AUT26_12540, AUT26_15335, AUT26_18475.
* Prephytoene diphosphate <=> all-trans-Phytoene + Diphosphate (R07270, EC 2.5.1.32). Catalysed by 15-cis-phytoene synthase: AUT26_01355.
* Enzyme N6-(dihydrolipoyl)lysine + NAD+ <=> Enzyme N6-(lipoyl)lysine + NADH + H+ (R07618, EC 1.8.1.4). Catalysed by dihydrolipoyl dehydrogenase: AUT26_07695.

Other genes on the map:
* AUT26_04050: hydrolase [K12251; EC 3.5.1.53]

This pathway is Biosynthesis of secondary metabolites - Arthrobacter sp. ATCC 21022.
KEGG pathway arz01110

Modules complete in this genome:
* Valine/isoleucine biosynthesis, pyruvate => valine / 2-oxobutanoate => isoleucine (M00019)
* Cysteine biosynthesis, serine => cysteine (M00021)
* Shikimate pathway, phosphoenolpyruvate + erythrose-4P => chorismate (M00022)
* C10-C20 isoprenoid biosynthesis, bacteria (M00364)
* C10-C20 isoprenoid biosynthesis, archaea (M00365)
* Histidine biosynthesis, PRPP => histidine (M00026)
* Threonine biosynthesis, aspartate => homoserine => threonine (M00018)
* C5 isoprenoid biosynthesis, non-mevalonate pathway (M00096)
* Leucine biosynthesis, 2-oxoisovalerate => 2-oxoisocaproate (M00432)
* Siroheme biosynthesis, glutamyl-tRNA => siroheme (M00846)
* dTDP-L-Rha biosynthesis, Glc-1P => dTDP-L-Rha (M00793)

Related pathways:
* Glycolysis / Gluconeogenesis; Citrate cycle (TCA cycle); Pentose phosphate pathway; Ascorbate and aldarate metabolism; Ubiquinone and other terpenoid-quinone biosynthesis; Arginine biosynthesis; Purine metabolism; Alanine, aspartate and glutamate metabolism; Glycine, serine and threonine metabolism; Monobactam biosynthesis; Cysteine and methionine metabolism; Valine, leucine and isoleucine degradation; Valine, leucine and isoleucine biosynthesis; Lysine biosynthesis; Penicillin and cephalosporin biosynthesis; Carbapenem biosynthesis; Histidine metabolism; Tryptophan metabolism; Phenylalanine, tyrosine and tryptophan biosynthesis; Novobiocin biosynthesis; Cyanoamino acid metabolism; Starch and sucrose metabolism; Streptomycin biosynthesis; Polyketide sugar unit biosynthesis; Acarbose and validamycin biosynthesis; Glycerophospholipid metabolism; alpha-Linolenic acid metabolism; Glyoxylate and dicarboxylate metabolism; Butanoate metabolism; Riboflavin metabolism; Pantothenate and CoA biosynthesis; Porphyrin metabolism; Terpenoid backbone biosynthesis; Carotenoid biosynthesis; Biosynthesis of various plant secondary metabolites
